Methionine and cysteine metabolism in Staphylococcus aureus subsp aureus MN8
Subsystem of AGORA2 Staphylococcus aureus subsp aureus MN8, a genome-scale metabolic model of Staphylococcus aureus subsp aureus MN8, version 2.01. It holds 19 reactions and 20 genes.

reaction | equation | compartment | EC | gene rule | PMID
5MTHCYST: Methyltransferase | 5 Methyltetrahydropteroyltri L glutamate + S-Adenosyl-L-homocysteine + proton <-> S-Adenosyl-L-methionine + Tetrahydropteroyltri L glutamate | cytosol | 2.1.1.- | HMPREF0769_RS03085 | -
AHCYSNS_r: S-adenosylhomocysteine nucleosidase reversible | S-Adenosyl-L-homocysteine + Water <-> Adenine + S-Ribosyl-L-homocysteine | cytosol | 3.2.2.9 | HMPREF0769_RS11090 and HMPREF0769_RS11090 | -
RHCCE: S-ribosylhomocysteine cleavage enzyme | S-Ribosyl-L-homocysteine -> 4,5-dihydroxy-2,3-pentanedione + L-homocysteine | cytosol | 4.4.1.21 | HMPREF0769_RS07695 | -
CYSTS: Cystathionine Beta-Synthase | L-homocysteine + L-serine -> L-cystathionine + Water | cytosol | 4.2.1.22 | 548470.3.2091_8.peg or 548470.3.2777_5.peg | -
CYSTGL: Cystathionine G-Lyase | L-cystathionine + Water -> 2-Oxobutanoate + L-cysteine + Ammonium | cytosol | 4.4.1.1 | HMPREF0769_RS02580 | -
SHSL4r: O-succinylhomoserine lyase (elimination), reversible | Water + O-Succinyl-L-homoserine <-> 2-Oxobutanoate + proton + Ammonium + Succinate | cytosol | 4.2.99.9 | HMPREF0769_RS03070 | -
SHSL1r: O-succinylhomoserine lyase reversible | L-cysteine + O-Succinyl-L-homoserine <-> L-cystathionine + proton + Succinate | cytosol | 4.2.99.9 | HMPREF0769_RS03070 | -
CYSTL: cystathionine b-lyase | L-cystathionine + Water -> L-homocysteine + Ammonium + Pyruvate | cytosol | 4.4.1.8 | HMPREF0769_RS03075 | -
METS: Methionine Synthase | 5-Methyltetrahydrofolate + L-homocysteine -> proton + L-methionine + 5,6,7,8-Tetrahydrofolate | cytosol | 2.1.1.13 | - | -
METAT: Methionine Adenosyltransferase | ATP + Water + L-methionine -> S-Adenosyl-L-methionine + hydrogenphosphate + Diphosphate | cytosol | 2.5.1.6 | HMPREF0769_RS10100 | -
METSOXR1r: L-methionine-S-oxide reductase, reversible | L-Methionine Sulfoxide + Reduced thioredoxin <-> Water + L-methionine + Oxidized thioredoxin | cytosol | 1.8.4.13, 1.8.4.14 | HMPREF0769_RS12310 or HMPREF0769_RS04890 | -
CYSS3r: cysteine synthase (Thiosulfate) | O-Acetyl-L-serine + Reduced thioredoxin + thiosulfate(2-) <-> Acetate + L-cysteine + proton + Sulfite + Oxidized thioredoxin | cytosol | 2.5.1.47 | HMPREF0769_RS04295 or HMPREF0769_RS02280 | -
CYSDS: Cysteine Desulfhydrase | L-cysteine + Water -> Hydrogen sulfide + Ammonium + Pyruvate | cytosol | 4.4.1.1 | HMPREF0769_RS02580 or HMPREF0769_RS03075 | -
CYSS: cysteine synthase | O-Acetyl-L-serine + Hydrogen sulfide -> Acetate + L-cysteine + proton | cytosol | 2.5.1.47 | 548470.3.2091_8.peg or 548470.3.2777_5.peg | -
METB1: O-Acetyl-L-homoserine succinate-lyase (adding cysteine) | O-Acetyl-L-homoserine + L-cysteine -> Acetate + L-cystathionine + proton | cytosol | 2.5.1.48 | 548470.3.532.peg | -
MTHPTGHM: 5 methyltetrahydropteroyltriglutamate homocysteine S methyltransferase | 5 Methyltetrahydropteroyltri L glutamate + L-homocysteine -> L-methionine + Tetrahydropteroyltri L glutamate | cytosol | 2.1.1.14 | 548470.3.535_18.peg | -
HSERTA: homoserine O-trans-acetylase | Acetyl-CoA + L-homoserine <-> O-Acetyl-L-homoserine + Coenzyme A | cytosol | 2.3.1.31 | 548470.3.1372.peg | -
SERATi: Serine acetyltransferase (EC 2.3.1.30) | Acetyl-CoA + L-serine -> O-Acetyl-L-serine + Coenzyme A | cytosol | 2.3.1.30 | 548470.3.1572_1.peg or 548470.3.429_3.peg | -
r0060: L-Serine Ammonia-Lyase Ec:4.3.1.17 | L-serine -> Ammonium + Pyruvate | cytosol | 4.3.1.17 | HMPREF0769_RS05595 and HMPREF0769_RS05590 | -

Genes: HMPREF0769_RS03085, HMPREF0769_RS11090, HMPREF0769_RS02580, HMPREF0769_RS03075, 548470.3.2091_8.peg, 548470.3.2777_5.peg, HMPREF0769_RS04295, HMPREF0769_RS02280, 548470.3.1372.peg, HMPREF0769_RS10100, 548470.3.532.peg, HMPREF0769_RS12310, HMPREF0769_RS04890, 548470.3.535_18.peg, HMPREF0769_RS07695, 548470.3.1572_1.peg, 548470.3.429_3.peg, HMPREF0769_RS03070, HMPREF0769_RS05595, HMPREF0769_RS05590